pyruvate fermentation to hexanol (engineered) in an organism or community that the file does not name
Subsystem of ecoli_k12 (kshitijtandon/fisabio-gapseq-workshop), a genome-scale metabolic model of an organism or community that the file does not name. It holds 37 reactions and 10 genes.

- NAD + (S)-3-Hydroxybutyryl-CoA <-> H+ + NADH + Acetoacetyl-CoA in the cytosol. (S)-3-Hydroxybutanoyl-CoA:NAD+ oxidoreductase (EC 1.1.1.35), encoded by NP_415913.1 and (NP_416843.1 or NP_418288.1).
- 2 Acetyl-CoA <-> CoA + Acetoacetyl-CoA in the cytosol. Acetyl-CoA:acetyl-CoA C-acetyltransferase (EC 2.3.1.16, 2.3.1.9), encoded by NP_415915.1 or NP_416728.1 or NP_416844.1 or NP_417321.2 or YP_026272.1.
- (S)-3-Hydroxybutyryl-CoA <-> H2O + Crotonyl-CoA in the cytosol. (S)-3-Hydroxybutanoyl-CoA hydro-lyase (EC 4.2.1.55), no gene assigned.
- (R)-3-Hydroxybutanoyl-CoA <-> H2O + Crotonyl-CoA in the cytosol. (3R)-3-Hydroxybutanoyl-CoA hydro-lyase (EC 4.2.1.55), no gene assigned.
- H2O + H+ + Crotonyl-CoA <-> 3-Hydroxybutanoyl-CoA in the cytosol. rxn03874 (EC 4.2.1.55), no gene assigned.
- (S)-3-Hydroxydodecanoyl-CoA <-> H2O + (2E)-Dodecenoyl-CoA in the cytosol. (S)-3-Hydroxydodecanoyl-CoA hydro-lyase (EC 4.2.1.17), encoded by (NP_415911.1 or NP_415912.1) and (NP_416843.1 or NP_418288.1).
- NAD + (S)-3-Hydroxyhexadecanoyl-CoA <-> H+ + NADH + 3-Oxopalmitoyl-CoA in the cytosol. (S)-3-Hydroxyhexadecanoyl-CoA:NAD+ oxidoreductase (EC 1.1.1.35), encoded by NP_415913.1 and (NP_416843.1 or NP_418288.1).
- (S)-3-Hydroxyhexadecanoyl-CoA <-> H2O + (2E)-Hexadecenoyl-CoA in the cytosol. (S)-3-Hydroxyhexadecanoyl-CoA hydro-lyase (EC 4.2.1.17), encoded by (NP_415911.1 or NP_415912.1) and (NP_416843.1 or NP_418288.1).
- NAD + (S)-3-Hydroxydodecanoyl-CoA <-> H+ + NADH + 3-Oxododecanoyl-CoA in the cytosol. (S)-3-Hydroxydodecanoyl-CoA:NAD+ oxidoreductase (EC 1.1.1.35), encoded by NP_415913.1 and (NP_416843.1 or NP_418288.1).
- NAD + (S)-Hydroxydecanoyl-CoA <-> H+ + NADH + 3-Oxodecanoyl-CoA in the cytosol. (S)-Hydroxydecanoyl-CoA:NAD+ oxidoreductase (EC 1.1.1.35), encoded by NP_415913.1 and (NP_416843.1 or NP_418288.1).
- (S)-Hydroxydecanoyl-CoA <-> H2O + (2E)-Decenoyl-CoA in the cytosol. (S)-Hydroxydecanoyl-CoA hydro-lyase (EC 4.2.1.17), encoded by (NP_415911.1 or NP_415912.1) and (NP_416843.1 or NP_418288.1).
- NAD + (S)-Hydroxyoctanoyl-CoA <-> H+ + NADH + 3-Oxooctanoyl-CoA in the cytosol. (S)-Hydroxyoctanoyl-CoA:NAD+ oxidoreductase (EC 1.1.1.35), encoded by NP_415913.1 and (NP_416843.1 or NP_418288.1).
- (S)-Hydroxyoctanoyl-CoA <-> H2O + (2E)-Octenoyl-CoA in the cytosol. (S)-Hydroxyoctanoyl-CoA hydro-lyase (EC 4.2.1.17), encoded by (NP_415911.1 or NP_415912.1) and (NP_416843.1 or NP_418288.1).
- NAD + (S)-Hydroxyhexanoyl-CoA <-> H+ + NADH + 3-Oxohexanoyl-CoA in the cytosol. (S)-Hydroxyhexanoyl-CoA:NAD+ oxidoreductase (EC 1.1.1.35), encoded by NP_415913.1 and (NP_416843.1 or NP_418288.1).
- Acetyl-CoA + Butyryl-CoA <-> CoA + 3-Oxohexanoyl-CoA in the cytosol. butanoyl-CoA:acetyl-CoA C-butanoyltransferase (EC 2.3.1.16, 2.3.1.9), encoded by NP_415915.1 or NP_416728.1 or NP_416844.1 or NP_417321.2 or YP_026272.1.
- (S)-Hydroxyhexanoyl-CoA <-> H2O + (2E)-Hexenoyl-CoA in the cytosol. (S)-Hydroxyhexanoyl-CoA hydro-lyase (EC 4.2.1.17), encoded by (NP_415911.1 or NP_415912.1) and (NP_416843.1 or NP_418288.1).
- NAD + 3alpha,7alpha,24-Trihydroxy-5beta-cholestanoyl-CoA <-> H+ + NADH + 3alpha,7alpha-Dihydroxy-5beta-24-oxocholestanoyl-CoA in the cytosol. 3alpha,7alpha,24-trihydroxy-5beta-cholestanoyl-CoA:NAD+ oxidoreductase (EC 1.1.1.35), encoded by NP_415913.1 and (NP_416843.1 or NP_418288.1).
- NAD + 3alpha,7alpha,12alpha,24-Tetrahydroxy-5beta-cholestanoyl-CoA <-> H+ + NADH + 3alpha,7alpha,12alpha-Trihydroxy-5beta-24-oxocholestanoyl-CoA in the cytosol. 3alpha,7alpha,12alpha,24-tetrahydroxy-5beta-cholestanoyl-CoA:NAD+ oxidoreductase (EC 1.1.1.35), encoded by NP_415913.1 and (NP_416843.1 or NP_418288.1).
- NAD + (24R,25R)-3alpha,7alpha,12alpha,24-Tetrahydroxy-5beta-cholestan-26- oyl-CoA <-> H+ + NADH + 3alpha,7alpha,12alpha-Trihydroxy-5beta-24-oxocholestanoyl-CoA in the cytosol. 3alpha,7alpha,12alpha,24-tetrahydroxy-5beta-cholestanoyl-CoA:NAD+ oxidoreductase (EC 1.1.1.35), encoded by NP_415913.1 and (NP_416843.1 or NP_418288.1).
- NAD + (Hydroxymethylphenyl)succinyl-CoA <-> H+ + NADH + Benzoylsuccinyl-CoA in the cytosol. (3S)-3-Hydroxyacyl-CoA:NAD+ oxidoreductase (EC 1.1.1.35), encoded by NP_415913.1 and (NP_416843.1 or NP_418288.1).
- H+ + NADH + 3-Oxoadipyl-CoA -> NAD + (3S)-3-Hydroxyadipyl-CoA in the cytosol. (S)-3-hydroxyacyl-CoA:NAD+ oxidoreductase (EC 1.1.1.35), encoded by NP_415913.1 and (NP_416843.1 or NP_418288.1).
- NAD + (S)-3-Hydroxyacyl-CoA <-> H+ + NADH + 3-Oxoacyl-CoA in the cytosol. (3S)-3-Hydroxyacyl-CoA:NAD+ oxidoreductase (EC 1.1.1.35), encoded by NP_415913.1 and (NP_416843.1 or NP_418288.1).
- (S)-3-Hydroxyacyl-CoA <-> H2O + trans-2-Enoyl-CoA in the cytosol. (3S)-3-Hydroxyacyl-CoA hydro-lyase (EC 4.2.1.17), encoded by (NP_415911.1 or NP_415912.1) and (NP_416843.1 or NP_418288.1).
- H+ + NADH + 3-Oxotetradecanoyl-CoA -> NAD + (S)-3-Hydroxytetradecanoyl-CoA in the cytosol. (S)-3-Hydroxytetradecanoyl-CoA:NAD+ oxidoreductase (EC 1.1.1.35), encoded by NP_415913.1 and (NP_416843.1 or NP_418288.1).
- (S)-3-Hydroxytetradecanoyl-CoA <-> H2O + (2E)-Tetradecenoyl-CoA in the cytosol. (S)-3-Hydroxytetradecanoyl-CoA hydro-lyase (EC 4.2.1.17), encoded by (NP_415911.1 or NP_415912.1) and (NP_416843.1 or NP_418288.1).
- 3-Hydroxy-OPC8-CoA <-> H2O + trans-2-Enoyl-OPC8-CoA in the cytosol. rxn07679 (EC 4.2.1.17), encoded by (NP_415911.1 or NP_415912.1) and (NP_416843.1 or NP_418288.1).
- NAD + 3-Hydroxy-OPC8-CoA <-> H+ + NADH + 3-Oxo-OPC8-CoA in the cytosol. rxn07680 (EC 1.1.1.35), encoded by NP_415913.1 and (NP_416843.1 or NP_418288.1).
- 3-Hydroxy-OPC6-CoA <-> H2O + trans-2-Enoyl-OPC6-CoA in the cytosol. rxn07683 (EC 4.2.1.17), encoded by (NP_415911.1 or NP_415912.1) and (NP_416843.1 or NP_418288.1).
- NAD + 3-Hydroxy-OPC6-CoA <-> H+ + NADH + 3-Oxo-OPC6-CoA in the cytosol. rxn07684 (EC 1.1.1.35), encoded by NP_415913.1 and (NP_416843.1 or NP_418288.1).
- 3-Hydroxy-OPC4-CoA <-> H2O + trans-2-Enoyl-OPC4-CoA in the cytosol. rxn07687 (EC 4.2.1.17), encoded by (NP_415911.1 or NP_415912.1) and (NP_416843.1 or NP_418288.1).
- NAD + 3-Hydroxy-OPC4-CoA <-> H+ + NADH + 3-Oxo-OPC4-CoA in the cytosol. rxn07688 (EC 1.1.1.35), encoded by NP_415913.1 and (NP_416843.1 or NP_418288.1).
- NAD + 3-Hydroxy-5-methylhex-4-enoyl-CoA <-> H+ + NADH + 5-Methyl-3-oxo-4-hexenoyl-CoA in the cytosol. 3-hydroxy-5-methylhex-4-enoyl-CoA:NAD+ oxidoreductase (EC 1.1.1.35), encoded by NP_415913.1 and (NP_416843.1 or NP_418288.1).
- NAD + (S)-3-Hydroxyoctadecanoyl-CoA -> H+ + NADH + 3-Oxostearoyl-CoA in the cytosol. 3-hydroxyacyl-CoA dehydrogenase (3-oxooctadecanoyl-CoA) (EC 1.1.1.35), encoded by NP_415913.1 and (NP_416843.1 or NP_418288.1).
- NAD + (2R)-3-hydroxy-2-methylpropanoate <-> H+ + NADH + (2S)-2-methyl-3-oxopropanoate in the cytosol. 3-Hydroxy-2-methylpropanoate:NAD+ oxidoreductase (EC 1.1.1.35), encoded by NP_415913.1 and (NP_416843.1 or NP_418288.1).
- H+ + CO2 + Acetyl-CoA + 2 Reducedferredoxin <-> Pyruvate + CoA + 2 Oxidizedferredoxin in the cytosol. pyruvate ferredoxin oxidoreductase (EC 1.2.7.1), no gene assigned.
- 2 H+ + Pyruvate + CoA + FMN -> CO2 + Acetyl-CoA + FMNH2 in the cytosol. PDH2 (EC 1.2.7.1, 1.2.7.2), no gene assigned.
- CoA + 2-Oxobutyrate + 2 Oxidizedferredoxin -> H+ + CO2 + Propionyl-CoA + 2 Reducedferredoxin in the cytosol. 2-oxobutanoate:ferredoxin 2-oxidoreductase (CoA-propionylating) (EC 1.2.7.1, 1.2.7.2), no gene assigned.

Genes: NP_415915.1, NP_416728.1, NP_416844.1, NP_417321.2, YP_026272.1, NP_415913.1, NP_416843.1, NP_418288.1, NP_415911.1, NP_415912.1